Citric Acid Cycle in Corynebacterium pseudodiphtheriticum DSM 44287
Subsystem of EMBL GEMs Corynebacterium pseudodiphtheriticum DSM 44287, a genome-scale metabolic model of Corynebacterium pseudodiphtheriticum DSM 44287. It holds 9 reactions and 9 genes.
The model file names no subsystems; reactions are grouped by the subsystem or pathway that their identifiers have in BiGG, VMH, KEGG or MetaCyc, so a group may be only a fragment of its pathway.

1. Fumarase (FUM), EC 4.2.1.2
   Fumarate + H2O ⇌ L-Malate  (cytosol)
   Genes: WP_027017705.1

2. Malate dehydrogenase (ubiquinone 8 as acceptor) (MDH2)
   L-Malate + Ubiquinone-8 → Oxaloacetate + Ubiquinol-8  (cytosol)
   Genes: WP_027017866.1

3. Citrate synthase (CS), EC 2.3.3.3
   Acetyl-CoA + H2O + Oxaloacetate → Citrate + CoA + H+  (cytosol)
   Genes: WP_024272653.1

4. Aconitase (ACONT), EC 4.2.1.3
   Citrate ⇌ Isocitrate  (cytosol)
   Genes: WP_024272919.1

5. Isocitrate dehydrogenase (NADP) (ICDHyr), EC 1.1.1.42
   Isocitrate + NADP+ ⇌ 2-Oxoglutarate + CO2 + NADPH  (cytosol)
   Genes: WP_027017573.1

6. 2 oxoglutarate decarboxylase (OXGDC), EC 4.1.1.71
   2-Oxoglutarate + H+ → CO2 + Succinic semialdehyde  (cytosol)
   Genes: WP_027017724.1

7. Citrate lyase (CITL), EC 4.1.3.6
   Citrate → Acetate + Oxaloacetate  (cytosol)
   Genes: WP_027017998.1

8. Malate dehydrogenase (menaquinone 8 as acceptor) (MDH3)
   L-Malate + Menaquinone 8 → Menaquinol 8 + Oxaloacetate  (cytosol)
   Genes: WP_027017866.1

9. Succinyl-CoA synthetase (ADP-forming) (SUCOAS), EC 6.2.1.5
   ATP + CoA + Succinate ⇌ ADP + Phosphate + Succinyl-CoA  (cytosol)
   Genes: WP_021353268.1 and WP_024272810.1

Genes: WP_024272919.1, WP_027017998.1, WP_024272653.1, WP_027017705.1, WP_027017573.1, WP_027017866.1, WP_027017724.1, WP_021353268.1, WP_024272810.1